Pentose and glucuronate interconversions in Rothia dentocariosa (strain ATCC 17931 / CDC X599 / XDIA)
Subsystem of Path2Models BMID000000140642, a genome-scale metabolic model of Rothia dentocariosa (strain ATCC 17931 / CDC X599 / XDIA). It holds 2 reactions and 4 genes.
The model assigns no subsystems; reactions are grouped by the KEGG pathway of their KEGG reaction, so a group may be only a fragment of its pathway. Arrows are two-way because the pipeline did not curate directions.

- D-xylulose 5-phosphate(2-) ⇌ D-ribulose 5-phosphate(2-) in the intracellular. D-Ribulose-5-phosphate 3-epimerase (EC 5.1.3.1), encoded by rpe [HMPREF0733_12174] or MetaCyc_GHPW_2232_MONOMER.
- H(+) + diphosphate(3-) + UDP-D-glucose(2-) ⇌ H(+) + UTP (3-) + alpha-D-glucose 1-phosphate(2-) in the intracellular. UTP:alpha-D-glucose-1-phosphate uridylyltransferase (EC 2.7.7.9), encoded by galU [HMPREF0733_10210] or MetaCyc_GHPW_213_MONOMER.